One subsystem of blankName (saracardoso/Metabolic_Models), a genome-scale metabolic model of Homo sapiens: 4034 reactions and 586 genes (part 19 of 20).

- 15(S)-HPETE [extracellular] → 15(S)-HPETE [cytosol]. Transport of 15(S)-HPETE, Diffusion, no gene assigned. PMID 17494091, 17164132, 8593700.
- 5-aminolevulinate [cytosol] + 2 H+ [cytosol] ⇌ 2 H+ [extracellular] + 5-aminolevulinate [extracellular]. Transport of 5-Amino-4-Oxopentanoate, Proton Symport (EC 3.1.1.4), no gene assigned. PMID 11752223.
- H+ [extracellular] + 5-aminolevulinate [extracellular] → 5-aminolevulinate [cytosol] + H+ [cytosol]. 5-Aminolevulinate Transport in via Proton Symport, no gene assigned. PMID 21749716. Closed in the default model.
- 11,12-EET [cytosol] + ATP [cytosol] + H2O [cytosol] → ADP [cytosol] + H+ [cytosol] + Pi [cytosol] + 11,12-EET [extracellular]. Transport of 11, 12-EET, FATP, no gene assigned. PMID 23104810. Closed in the default model.
- 11,12-EET [extracellular] → 11,12-EET [cytosol]. Transport of 11, 12-EET, Diffusion, no gene assigned. PMID 17494091, 17164132, 8593700.
- 14,15-EET [cytosol] + ATP [cytosol] + H2O [cytosol] → ADP [cytosol] + H+ [cytosol] + Pi [cytosol] + 14,15-EET [extracellular]. Transport of 14, 15-EET, Active Transport, no gene assigned. PMID 9831619, 5555776, 23104810. Closed in the default model.
- 14,15-EET [extracellular] → 14,15-EET [cytosol]. Transport of 14, 15-EET, Diffusion, no gene assigned. PMID 17494091, 17164132, 8593700.
- 12(S)-HHT [cytosol] + ATP [cytosol] + H2O [cytosol] → ADP [cytosol] + H+ [cytosol] + Pi [cytosol] + 12(S)-HHT [extracellular]. Transport of 12S-HHT, FATP, no gene assigned. PMID 24653705, 9831619, 5555776, 23104810.
- 12(S)-HHT [extracellular] → 12(S)-HHT [cytosol]. Transport of 12S-HHT by Diffusion, no gene assigned. PMID 17494091, 17164132, 8593700. Closed in the default model.
- 15(S)-HETrE [cytosol] + ATP [cytosol] + H2O [cytosol] → ADP [cytosol] + H+ [cytosol] + Pi [cytosol] + 15(S)-HETrE [extracellular]. Transport of 15-Hydroxy- (8Z, 11Z, 13E)-Eicosatrienoate, Active Transport, no gene assigned. PMID 24653705, 9831619, 5555776, 23104810.
- ATP [cytosol] + H2O [cytosol] + 15(S)-HETrE [extracellular] → 15(S)-HETrE [cytosol] + ADP [cytosol] + H+ [cytosol] + Pi [cytosol]. Transport of 15-Hydroxy- (8Z, 11Z, 13E)-Eicosatrienoate, Active, encoded by SLC27A5 or SLC27A6 or SLC27A1 or SLC27A2 or SLC27A3 or SLC27A4. PMID 16868315, 17901542, 16357361, 17495600. Closed in the default model.
- 15(S)-HEPE [cytosol] + ATP [cytosol] + H2O [cytosol] → ADP [cytosol] + H+ [cytosol] + Pi [cytosol] + 15(S)-HEPE [extracellular]. Transport of 15(S)-HEPE, Active Transport, no gene assigned. PMID 24653705, 9831619, 5555776, 23104810. Closed in the default model.
- 15(S)-HEPE [extracellular] → 15(S)-HEPE [cytosol]. Transport of 15(S)-HEPE, Diffusion, no gene assigned. PMID 17494091, 17164132, 8593700.
- 14,15-DiHETE [cytosol] + ATP [cytosol] + H2O [cytosol] → ADP [cytosol] + H+ [cytosol] + Pi [cytosol] + 14,15-DiHETE [extracellular]. Transport of 14, 15-DIHETE, Active Transport, no gene assigned. PMID 24653705, 9831619, 5555776, 23104810.
- 14,15-DiHETE [extracellular] → 14,15-DiHETE [cytosol]. Transport of 14, 15-DIHETE, Diffusion, no gene assigned. PMID 17494091, 17164132, 8593700. Closed in the default model.
- chloride [extracellular] + malonate [cytosol] → chloride [cytosol] + malonate [extracellular]. Malonate Transport, Antiport with Chloride, no gene assigned. PMID 3627105. Closed in the default model.
- chloride [extracellular] + 2 Na+ [extracellular] + L-cysteate [extracellular] → chloride [cytosol] + L-cysteate [cytosol] + 2 Na+ [cytosol]. Transport of L-Cysteate, Taurine Transport System, no gene assigned. PMID 4716833. Closed in the default model.
- L-cysteate [cytosol] → L-cysteate [mitochondria]. Transport of L-Cysteate, Diffusion, no gene assigned. Closed in the default model.
- P-Cresol Sulfate [cytosol] → P-Cresol Sulfate [extracellular]. Secretion of P-Cresol Sulfate, no gene assigned. PMID 21343587. Closed in the default model.
- P-Cresol Sulfate [extracellular] → P-Cresol Sulfate [cytosol]. Uptake of P-Cresol Sulfate, no gene assigned. PMID 21343587. Closed in the default model.
- 3-Hydroxycinnamic Acid [extracellular] → 3-Hydroxycinnamic Acid [cytosol]. 3-Hydroxycinnamic Acid Uptake, no gene assigned. PMID 12904817. Closed in the default model.
- 3-Hydroxycinnamic Acid [cytosol] → 3-Hydroxycinnamic Acid [extracellular]. 3-Hydroxycinanmic Acid Secretion, no gene assigned. PMID 12904817. Closed in the default model.
- 3-Hydroxyphenylpropionic Acid (3-Hppa) [extracellular] → 3-Hydroxyphenylpropionic Acid (3-Hppa) [cytosol]. 3-Hydroxyphenylpropionic Acid Uptake, no gene assigned. PMID 12904817, 12663291. Closed in the default model.
- 3-Hydroxyphenylpropionic Acid (3-Hppa) [cytosol] → 3-Hydroxyphenylpropionic Acid (3-Hppa) [extracellular]. 3-Hydroxyphenylpropionic Acid Secretion, no gene assigned. PMID 12904817, 12663291. Closed in the default model.
- normetanephrine [extracellular] → normetanephrine [cytosol]. Transport of L-Normetanephrine, no gene assigned. PMID 24870542. Closed in the default model.
- 2 ATP [cytosol] + 2 H2O [cytosol] + 3 normetanephrine [cytosol] → 2 ADP [cytosol] + 2 H+ [cytosol] + 2 Pi [cytosol] + 3 normetanephrine [extracellular]. L-Normetanephrine Seceretion via Secretory Vesicle (ATP Driven), no gene assigned. PMID 21749716.
- H+ [extracellular] + N-acetylneuraminate [extracellular] → H+ [cytosol] + N-acetylneuraminate [cytosol]. N-Acetylneuraminate Proton Symport (EC 3.1.4.12), no gene assigned. PMID 21749716. Closed in the default model.
- N-acetylneuraminate [cytosol] → N-acetylneuraminate [extracellular]. N-Acetylneuraminate Export, no gene assigned. PMID 25901891.
- PI pool [cytosol] → PI pool [extracellular]. Transport of 1-Phosphatidyl-1D-Myo-Inositol, no gene assigned. PMID 8145081. Closed in the default model.
- PI pool [extracellular] → PI pool [cytosol]. Transport of 1-Phosphatidyl-1D-Myo-Inositol, Vescicular (EC 3.6.3.44, 3.6.3.1), no gene assigned. PMID 10856719.
- 1-Palmitoylglycerophosphoinositol [cytosol] → 1-Palmitoylglycerophosphoinositol [extracellular]. Transport of 1-Palmitoylglycerophosphoinositol, no gene assigned. PMID 8145081. Closed in the default model.
- 1-Palmitoylglycerophosphoinositol [extracellular] → 1-Palmitoylglycerophosphoinositol [cytosol]. Transport of 1-Palmitoylglycerophosphoinositol, Vescicular, no gene assigned. PMID 10856719. Closed in the default model.
- 1-Arachidonoylglycerophosphoinositol [cytosol] → 1-Arachidonoylglycerophosphoinositol [extracellular]. Transport of 1-Arachidonoylglycerophosphoinositol, no gene assigned. PMID 8145081. Closed in the default model.
- 1-Arachidonoylglycerophosphoinositol [extracellular] → 1-Arachidonoylglycerophosphoinositol [cytosol]. Transport of 1-Arachidonoylglycerophosphoinositol, Vescicular, no gene assigned. PMID 10856719. Closed in the default model.
- 1-Stearoylglycerophosphoinositol [cytosol] → 1-Stearoylglycerophosphoinositol [extracellular]. Transport of 1-Stearoylglycerophosphoinositol, no gene assigned. PMID 8145081. Closed in the default model.
- 1-Stearoylglycerophosphoinositol [extracellular] → 1-Stearoylglycerophosphoinositol [cytosol]. Transport of 1-Stearoylglycerophosphoinositol, Vescicular, no gene assigned. PMID 10856719. Closed in the default model.
- ATP [cytosol] + H2O [cytosol] + 1-Docosahexenoylglycerophosphocholine (Delta 4, 7, 10, 13, 16, 19), Sn1-Lpc (22:6) [cytosol] → ADP [cytosol] + H+ [cytosol] + Pi [cytosol] + 1-Docosahexenoylglycerophosphocholine (Delta 4, 7, 10, 13, 16, 19), Sn1-Lpc (22:6) [extracellular]. Transport of 1-Docosahexenoylglycerophosphocholine (Delta 4, 7, 10, 13, 16, 19), Sn1-Lpc (22:6) (EC 3.6.3.44, 3.6.3.1), encoded by ABCB4 or ATP8B1 or ATP8B2 or ABCA1 or ATP10A. PMID 9070263, 11355874, 25947375. Closed in the default model.
- 1-Docosahexenoylglycerophosphocholine (Delta 4, 7, 10, 13, 16, 19), Sn1-Lpc (22:6) [extracellular] → 1-Docosahexenoylglycerophosphocholine (Delta 4, 7, 10, 13, 16, 19), Sn1-Lpc (22:6) [cytosol]. Transport of 1-Docosahexenoylglycerophosphocholine (Delta 4, 7, 10, 13, 16, 19), Sn1-Lpc (22:6), Vescicular (EC 3.6.3.44, 3.6.3.1), no gene assigned. PMID 10856719. Closed in the default model.
- ATP [cytosol] + H2O [cytosol] + 2-Linoleoylglycerophosphocholine [cytosol] → ADP [cytosol] + H+ [cytosol] + Pi [cytosol] + 2-Linoleoylglycerophosphocholine [extracellular]. Transport of 2-Linoleoylglycerophosphocholine (EC 3.6.3.44, 3.6.3.1), encoded by ABCB4 or ATP8B1 or ATP8B2 or ABCA1 or ATP10A. PMID 9070263, 11355874, 25947375. Closed in the default model.
- 2-Linoleoylglycerophosphocholine [extracellular] → 2-Linoleoylglycerophosphocholine [cytosol]. Transport of 2-Linoleoylglycerophosphocholine, Vescicular, no gene assigned. PMID 10856719. Closed in the default model.
- ATP [cytosol] + H2O [cytosol] + 2-Oleoylglycerophosphocholine [cytosol] → ADP [cytosol] + H+ [cytosol] + Pi [cytosol] + 2-Oleoylglycerophosphocholine [extracellular]. Transport of 2-Oleoylglycerophosphocholine (EC 3.6.3.44, 3.6.3.1), encoded by ABCB4 or ATP8B1 or ATP8B2 or ABCA1 or ATP10A. PMID 9070263, 11355874, 25947375. Closed in the default model.
- 2-Oleoylglycerophosphocholine [extracellular] → 2-Oleoylglycerophosphocholine [cytosol]. Transport of 2-Oleoylglycerophosphocholine, Vescicular, no gene assigned. PMID 10856719. Closed in the default model.
- ATP [cytosol] + H2O [cytosol] + 2-Stearoylglycerophosphocholine [cytosol] → ADP [cytosol] + H+ [cytosol] + Pi [cytosol] + 2-Stearoylglycerophosphocholine [extracellular]. Transport of 2-Stearoylglycerophosphocholine (EC 3.6.3.44, 3.6.3.1), encoded by ABCB4 or ATP8B1 or ATP8B2 or ABCA1 or ATP10A. PMID 9070263, 11355874, 25947375. Closed in the default model.
- 2-Stearoylglycerophosphocholine [extracellular] → 2-Stearoylglycerophosphocholine [cytosol]. Transport of 2-Stearoylglycerophosphocholine, Vescicular, no gene assigned. PMID 10856719. Closed in the default model.
- ATP [cytosol] + H2O [cytosol] + 1-Arachidonoyl-Glycero-3-Phosphocholine [cytosol] → ADP [cytosol] + H+ [cytosol] + Pi [cytosol] + 1-Arachidonoyl-Glycero-3-Phosphocholine [extracellular]. Transport of 1-Arachidonoyl-Glycero-3-Phosphocholine (EC 3.6.3.44, 3.6.3.1), encoded by ABCB4 or ATP8B1 or ATP8B2 or ABCA1 or ATP10A. PMID 9070263, 11355874, 25947375. Closed in the default model.
- 1-Arachidonoyl-Glycero-3-Phosphocholine [extracellular] → 1-Arachidonoyl-Glycero-3-Phosphocholine [cytosol]. Transport of 1-Arachidonoyl-Glycero-3-Phosphocholine, Vescicular, no gene assigned. PMID 10856719. Closed in the default model.
- ATP [cytosol] + H2O [cytosol] + 1-Docosahexaenoylglycerophosphocholine [cytosol] → ADP [cytosol] + H+ [cytosol] + Pi [cytosol] + 1-Docosahexaenoylglycerophosphocholine [extracellular]. Transport of 1-Docosahexaenoylglycerophosphocholine (EC 3.6.3.44, 3.6.3.1), encoded by ABCB4 or ATP8B1 or ATP8B2 or ABCA1 or ATP10A. PMID 9070263, 11355874, 25947375. Closed in the default model.
- 1-Docosahexaenoylglycerophosphocholine [extracellular] → 1-Docosahexaenoylglycerophosphocholine [cytosol]. Transport of 1-Docosahexaenoylglycerophosphocholine, Vescicular, no gene assigned. PMID 10856719. Closed in the default model.
- ATP [cytosol] + H2O [cytosol] + 1-Eicosadienoylglycerophosphocholine (Delta 11,14) [cytosol] → ADP [cytosol] + H+ [cytosol] + Pi [cytosol] + 1-Eicosadienoylglycerophosphocholine (Delta 11,14) [extracellular]. Transport of 1-Eicosadienoylglycerophosphocholine (Delta 11, 14) (EC 3.6.3.44, 3.6.3.1), encoded by ABCB4 or ATP8B1 or ATP8B2 or ABCA1 or ATP10A. PMID 9070263, 11355874, 25947375. Closed in the default model.
- 1-Eicosadienoylglycerophosphocholine (Delta 11,14) [extracellular] → 1-Eicosadienoylglycerophosphocholine (Delta 11,14) [cytosol]. Transport of 1-Eicosadienoylglycerophosphocholine (Delta 11, 14), Vescicular, no gene assigned. PMID 10856719. Closed in the default model.
- ATP [cytosol] + H2O [cytosol] + 1-Eicosatrienoylglycerophosphocholine (Delta 11, 14, 17) [cytosol] → ADP [cytosol] + H+ [cytosol] + Pi [cytosol] + 1-Eicosatrienoylglycerophosphocholine (Delta 11, 14, 17) [extracellular]. Transport of 1-Eicosatrienoylglycerophosphocholine (Delta 11, 14, 17) (EC 3.6.3.44, 3.6.3.1), encoded by ABCB4 or ATP8B1 or ATP8B2 or ABCA1 or ATP10A. PMID 9070263, 11355874, 25947375. Closed in the default model.
- 1-Eicosatrienoylglycerophosphocholine (Delta 11, 14, 17) [extracellular] → 1-Eicosatrienoylglycerophosphocholine (Delta 11, 14, 17) [cytosol]. Transport of 1-Eicosatrienoylglycerophosphocholine (Delta 11, 14, 17), Vescicular, no gene assigned. PMID 10856719. Closed in the default model.
- ATP [cytosol] + H2O [cytosol] + 1-Heptadecanoylglycerophosphocholine [cytosol] → ADP [cytosol] + H+ [cytosol] + Pi [cytosol] + 1-Heptadecanoylglycerophosphocholine [extracellular]. Transport of 1-Heptadecanoylglycerophosphocholine (EC 3.6.3.44, 3.6.3.1), encoded by ABCB4 or ATP8B1 or ATP8B2 or ABCA1 or ATP10A. PMID 9070263, 11355874, 25947375. Closed in the default model.
- 1-Heptadecanoylglycerophosphocholine [extracellular] → 1-Heptadecanoylglycerophosphocholine [cytosol]. Transport of 1-Heptadecanoylglycerophosphocholine, Vescicular, no gene assigned. PMID 10856719. Closed in the default model.
- ATP [cytosol] + H2O [cytosol] + 1-Linoleoylglycerophosphocholine (Delta 9,12) [cytosol] → ADP [cytosol] + H+ [cytosol] + Pi [cytosol] + 1-Linoleoylglycerophosphocholine (Delta 9,12) [extracellular]. Transport of 1-Linoleoylglycerophosphocholine (Delta 9, 12) (EC 3.6.3.44, 3.6.3.1), encoded by ABCB4 or ATP8B1 or ATP8B2 or ABCA1 or ATP10A. PMID 9070263, 11355874, 25947375. Closed in the default model.
- 1-Linoleoylglycerophosphocholine (Delta 9,12) [extracellular] → 1-Linoleoylglycerophosphocholine (Delta 9,12) [cytosol]. Transport of 1-Linoleoylglycerophosphocholine (Delta 9, 12), Vescicular (EC 3.6.3.44, 3.6.3.1), no gene assigned. PMID 10856719. Closed in the default model.
- ATP [cytosol] + H2O [cytosol] + 1-Myristoylglycerophosphocholine [cytosol] → ADP [cytosol] + H+ [cytosol] + Pi [cytosol] + 1-Myristoylglycerophosphocholine [extracellular]. Transport of 1-Myristoylglycerophosphocholine (EC 3.6.3.44, 3.6.3.1), encoded by ABCB4 or ATP8B1 or ATP8B2 or ABCA1 or ATP10A. PMID 9070263, 11355874, 25947375. Closed in the default model.
- 1-Myristoylglycerophosphocholine [extracellular] → 1-Myristoylglycerophosphocholine [cytosol]. Transport of 1-Myristoylglycerophosphocholine, Vescicular, no gene assigned. PMID 10856719. Closed in the default model.
- ATP [cytosol] + H2O [cytosol] + 1-Pentadecanoylglycerophosphocholine, Sn1-Lpc (15:0) [cytosol] → ADP [cytosol] + H+ [cytosol] + Pi [cytosol] + 1-Pentadecanoylglycerophosphocholine, Sn1-Lpc (15:0) [extracellular]. Transport of 1-Pentadecanoylglycerophosphocholine, Sn1-Lpc (15:0) (EC 3.6.3.44, 3.6.3.1), encoded by ABCB4 or ATP8B1 or ATP8B2 or ABCA1 or ATP10A. PMID 9070263, 11355874, 25947375. Closed in the default model.
- 1-Pentadecanoylglycerophosphocholine, Sn1-Lpc (15:0) [extracellular] → 1-Pentadecanoylglycerophosphocholine, Sn1-Lpc (15:0) [cytosol]. Transport of 1-Pentadecanoylglycerophosphocholine, Sn1-Lpc (15:0), Vescicular, no gene assigned. PMID 10856719. Closed in the default model.
- ATP [cytosol] + H2O [cytosol] + 1-Octadeca-Trienoylglycerophosphocholine, Sn1-Lpc (18:3, Delta 9, 12, 15) [cytosol] → ADP [cytosol] + H+ [cytosol] + Pi [cytosol] + 1-Octadeca-Trienoylglycerophosphocholine, Sn1-Lpc (18:3, Delta 9, 12, 15) [extracellular]. Transport of 1-Octadeca-Trienoylglycerophosphocholine, Sn1-Lpc (18:3, Delta 9, 12, 15) (EC 3.6.3.44, 3.6.3.1), encoded by ABCB4 or ATP8B1 or ATP8B2 or ABCA1 or ATP10A. PMID 9070263, 11355874, 25947375. Closed in the default model.
- 1-Octadeca-Trienoylglycerophosphocholine, Sn1-Lpc (18:3, Delta 9, 12, 15) [extracellular] → 1-Octadeca-Trienoylglycerophosphocholine, Sn1-Lpc (18:3, Delta 9, 12, 15) [cytosol]. Transport of 1-Octadeca-Trienoylglycerophosphocholine, Sn1-Lpc (18:3, Delta 9, 12, 15), Vescicular, no gene assigned. PMID 10856719. Closed in the default model.
- ATP [cytosol] + H2O [cytosol] + 1-Octadeca-Trienoylglycerophosphocholine, Sn1-Lpc (18:3, Delta 6, 9, 12) [cytosol] → ADP [cytosol] + H+ [cytosol] + Pi [cytosol] + 1-Octadeca-Trienoylglycerophosphocholine, Sn1-Lpc (18:3, Delta 6, 9, 12) [extracellular]. Transport of 1-Octadeca-Trienoylglycerophosphocholine, Sn1-Lpc (18:3, Delta 6, 9, 12) (EC 3.6.3.44, 3.6.3.1), encoded by ABCB4 or ATP8B1 or ATP8B2 or ABCA1 or ATP10A. PMID 9070263, 11355874, 25947375. Closed in the default model.
- 1-Octadeca-Trienoylglycerophosphocholine, Sn1-Lpc (18:3, Delta 6, 9, 12) [extracellular] → 1-Octadeca-Trienoylglycerophosphocholine, Sn1-Lpc (18:3, Delta 6, 9, 12) [cytosol]. Transport of 1-Octadeca-Trienoylglycerophosphocholine, Sn1-Lpc (18:3, Delta 6, 9, 12), Vescicular, no gene assigned. PMID 10856719. Closed in the default model.
- ATP [cytosol] + H2O [cytosol] + 1-Nonadecanoylglycerophosphocholine, Sn1-Lpc (19:0) [cytosol] → ADP [cytosol] + H+ [cytosol] + Pi [cytosol] + 1-Nonadecanoylglycerophosphocholine, Sn1-Lpc (19:0) [extracellular]. Transport of 1-NoNADecanoylglycerophosphocholine, Sn1-Lpc (19:0) (EC 3.6.3.44, 3.6.3.1), encoded by ABCB4 or ATP8B1 or ATP8B2 or ABCA1 or ATP10A. PMID 9070263, 11355874, 25947375. Closed in the default model.
- 1-Nonadecanoylglycerophosphocholine, Sn1-Lpc (19:0) [extracellular] → 1-Nonadecanoylglycerophosphocholine, Sn1-Lpc (19:0) [cytosol]. Transport of 1-NoNADecanoylglycerophosphocholine, Sn1-Lpc (19:0), Vescicular (EC 3.6.3.44, 3.6.3.1), no gene assigned. PMID 10856719. Closed in the default model.
- ATP [cytosol] + H2O [cytosol] + 1-Eicosenoylglycerophosphocholine (Delta 11) ,Sn1-Lpc (20:1) [cytosol] → ADP [cytosol] + H+ [cytosol] + Pi [cytosol] + 1-Eicosenoylglycerophosphocholine (Delta 11) ,Sn1-Lpc (20:1) [extracellular]. Transport of 1-Eicosenoylglycerophosphocholine (Delta 11) , Sn1-Lpc (20:1) (EC 3.6.3.44, 3.6.3.1), encoded by ABCB4 or ATP8B1 or ATP8B2 or ABCA1 or ATP10A. PMID 9070263, 11355874, 25947375. Closed in the default model.
- 1-Eicosenoylglycerophosphocholine (Delta 11) ,Sn1-Lpc (20:1) [extracellular] → 1-Eicosenoylglycerophosphocholine (Delta 11) ,Sn1-Lpc (20:1) [cytosol]. Transport of 1-Eicosenoylglycerophosphocholine (Delta 11) , Sn1-Lpc (20:1), Vescicular (EC 3.6.3.44, 3.6.3.1), no gene assigned. PMID 10856719. Closed in the default model.
- ATP [cytosol] + H2O [cytosol] + 1-Dihomo-Linolenoylglycerophosphocholine (20:3, Delta 8, 11, 14), Lysopc A C20:3 [cytosol] → ADP [cytosol] + H+ [cytosol] + Pi [cytosol] + 1-Dihomo-Linolenoylglycerophosphocholine (20:3, Delta 8, 11, 14), Lysopc A C20:3 [extracellular]. Transport of 1-Dihomo-Linolenoylglycerophosphocholine (20:3, Delta 8, 11, 14), Lysopc A C20:3 (EC 3.6.3.44, 3.6.3.1), encoded by ABCB4 or ATP8B1 or ATP8B2 or ABCA1 or ATP10A. PMID 9070263, 11355874, 25947375. Closed in the default model.
- 1-Dihomo-Linolenoylglycerophosphocholine (20:3, Delta 8, 11, 14), Lysopc A C20:3 [extracellular] → 1-Dihomo-Linolenoylglycerophosphocholine (20:3, Delta 8, 11, 14), Lysopc A C20:3 [cytosol]. Transport of 1-Dihomo-Linolenoylglycerophosphocholine (20:3, Delta 8, 11, 14), Lysopc A C20:3, Vescicular (EC 3.6.3.44, 3.6.3.1), no gene assigned. PMID 10856719. Closed in the default model.
- ATP [cytosol] + H2O [cytosol] + 1-Eicosatetraenoylglycerophosphocholine (Delta 8, 11, 14, 17), Sn1-Lpc (20:4) [cytosol] → ADP [cytosol] + H+ [cytosol] + Pi [cytosol] + 1-Eicosatetraenoylglycerophosphocholine (Delta 8, 11, 14, 17), Sn1-Lpc (20:4) [extracellular]. Transport of 1-Eicosatetraenoylglycerophosphocholine (Delta 8, 11, 14, 17), Sn1-Lpc (20:4) (EC 3.6.3.44, 3.6.3.1), encoded by ABCB4 or ATP8B1 or ATP8B2 or ABCA1 or ATP10A. PMID 9070263, 11355874, 25947375. Closed in the default model.
- 1-Eicosatetraenoylglycerophosphocholine (Delta 8, 11, 14, 17), Sn1-Lpc (20:4) [extracellular] → 1-Eicosatetraenoylglycerophosphocholine (Delta 8, 11, 14, 17), Sn1-Lpc (20:4) [cytosol]. Transport of 1-Eicosatetraenoylglycerophosphocholine (Delta 8, 11, 14, 17), Sn1-Lpc (20:4), Vescicular (EC 3.6.3.44, 3.6.3.1), no gene assigned. PMID 10856719. Closed in the default model.
- ATP [cytosol] + H2O [cytosol] + 1-Eicosapentenoylglycerophosphocholine (Delta 5, 8, 11, 14, 17), Sn1-Lpc (20:5) [cytosol] → ADP [cytosol] + H+ [cytosol] + Pi [cytosol] + 1-Eicosapentenoylglycerophosphocholine (Delta 5, 8, 11, 14, 17), Sn1-Lpc (20:5) [extracellular]. Transport of 1-Eicosapentenoylglycerophosphocholine (Delta 5, 8, 11, 14, 17), Sn1-Lpc (20:5) (EC 3.6.3.44, 3.6.3.1), encoded by ABCB4 or ATP8B1 or ATP8B2 or ABCA1 or ATP10A. PMID 9070263, 11355874, 25947375. Closed in the default model.
- 1-Eicosapentenoylglycerophosphocholine (Delta 5, 8, 11, 14, 17), Sn1-Lpc (20:5) [extracellular] → 1-Eicosapentenoylglycerophosphocholine (Delta 5, 8, 11, 14, 17), Sn1-Lpc (20:5) [cytosol]. Transport of 1-Eicosapentenoylglycerophosphocholine (Delta 5, 8, 11, 14, 17), Sn1-Lpc (20:5), Vescicular (EC 3.6.3.44, 3.6.3.1), no gene assigned. PMID 10856719. Closed in the default model.
- ATP [cytosol] + H2O [cytosol] + 1-Docosatetraenoylglycerophosphocholine (Delta 7, 10, 13, 16), Sn1-Lpc (22:4) [cytosol] → ADP [cytosol] + H+ [cytosol] + Pi [cytosol] + 1-Docosatetraenoylglycerophosphocholine (Delta 7, 10, 13, 16), Sn1-Lpc (22:4) [extracellular]. Transport of 1-Docosatetraenoylglycerophosphocholine (Delta 7, 10, 13, 16), Sn1-Lpc (22:4) (EC 3.6.3.44, 3.6.3.1), encoded by ABCB4 or ATP8B1 or ATP8B2 or ABCA1 or ATP10A. PMID 9070263, 11355874, 25947375. Closed in the default model.
- 1-Docosatetraenoylglycerophosphocholine (Delta 7, 10, 13, 16), Sn1-Lpc (22:4) [extracellular] → 1-Docosatetraenoylglycerophosphocholine (Delta 7, 10, 13, 16), Sn1-Lpc (22:4) [cytosol]. Transport of 1-Docosatetraenoylglycerophosphocholine (Delta 7, 10, 13, 16), Sn1-Lpc (22:4), Vescicular (EC 3.6.3.44, 3.6.3.1), no gene assigned. PMID 10856719. Closed in the default model.
- ATP [cytosol] + H2O [cytosol] + 1-Docosapentenoylglycerophosphocholine (Delta 7, 10, 13, 16, 19), Sn1-Lpc (22:5)-W3 [cytosol] → ADP [cytosol] + H+ [cytosol] + Pi [cytosol] + 1-Docosapentenoylglycerophosphocholine (Delta 7, 10, 13, 16, 19), Sn1-Lpc (22:5)-W3 [extracellular]. Transport of 1-Docosapentenoylglycerophosphocholine (Delta 7, 10, 13, 16, 19), Sn1-Lpc (22:5)-W3 (EC 3.6.3.44, 3.6.3.1), encoded by ABCB4 or ATP8B1 or ATP8B2 or ABCA1 or ATP10A. PMID 9070263, 11355874, 25947375. Closed in the default model.
- 1-Docosapentenoylglycerophosphocholine (Delta 7, 10, 13, 16, 19), Sn1-Lpc (22:5)-W3 [extracellular] → 1-Docosapentenoylglycerophosphocholine (Delta 7, 10, 13, 16, 19), Sn1-Lpc (22:5)-W3 [cytosol]. Transport of 1-Docosapentenoylglycerophosphocholine (Delta 7, 10, 13, 16, 19), Sn1-Lpc (22:5)-W3, Vescicular (EC 3.6.3.44, 3.6.3.1), no gene assigned. PMID 10856719. Closed in the default model.
- ATP [cytosol] + H2O [cytosol] + 1-Docosapentenoylglycerophosphocholine (Delta 4, 7, 10, 13, 16), Sn1-Lpc (22:5)-W6 [cytosol] → ADP [cytosol] + H+ [cytosol] + Pi [cytosol] + 1-Docosapentenoylglycerophosphocholine (Delta 4, 7, 10, 13, 16), Sn1-Lpc (22:5)-W6 [extracellular]. Transport of 1-Docosapentenoylglycerophosphocholine (Delta 4, 7, 10, 13, 16), Sn1-Lpc (22:5)-W6 (EC 3.6.3.44, 3.6.3.1), encoded by ABCB4 or ATP8B1 or ATP8B2 or ABCA1 or ATP10A. PMID 9070263, 11355874, 25947375. Closed in the default model.
- 1-Docosapentenoylglycerophosphocholine (Delta 4, 7, 10, 13, 16), Sn1-Lpc (22:5)-W6 [extracellular] → 1-Docosapentenoylglycerophosphocholine (Delta 4, 7, 10, 13, 16), Sn1-Lpc (22:5)-W6 [cytosol]. Transport of 1-Docosapentenoylglycerophosphocholine (Delta 4, 7, 10, 13, 16), Sn1-Lpc (22:5)-W6, Vescicular (EC 3.6.3.44, 3.6.3.1), no gene assigned. PMID 10856719. Closed in the default model.
- ATP [cytosol] + H2O [cytosol] + 1-Lignocericylglycerophosphocholine (24:0), Lysopc A C24 [cytosol] → ADP [cytosol] + H+ [cytosol] + Pi [cytosol] + 1-Lignocericylglycerophosphocholine (24:0), Lysopc A C24 [extracellular]. Transport of 1-Lignocericylglycerophosphocholine (24:0), Lysopc A C24 (EC 3.6.3.44, 3.6.3.1), encoded by ABCB4 or ATP8B1 or ATP8B2 or ABCA1 or ATP10A. PMID 9070263, 11355874, 25947375. Closed in the default model.
- 1-Lignocericylglycerophosphocholine (24:0), Lysopc A C24 [extracellular] → 1-Lignocericylglycerophosphocholine (24:0), Lysopc A C24 [cytosol]. Transport of 1-Lignocericylglycerophosphocholine (24:0), Lysopc A C24, Vescicular (EC 3.6.3.44, 3.6.3.1), no gene assigned. PMID 10856719. Closed in the default model.
- ATP [cytosol] + H2O [cytosol] + 1-Oleoylglycerophosphocholine (Delta 9) [cytosol] → ADP [cytosol] + H+ [cytosol] + Pi [cytosol] + 1-Oleoylglycerophosphocholine (Delta 9) [extracellular]. Transport of 1-Oleoylglycerophosphocholine (Delta 9) (EC 3.6.3.44, 3.6.3.1), encoded by ABCB4 or ATP8B1 or ATP8B2 or ABCA1 or ATP10A. PMID 9070263, 11355874, 25947375. Closed in the default model.
- 1-Oleoylglycerophosphocholine (Delta 9) [extracellular] → 1-Oleoylglycerophosphocholine (Delta 9) [cytosol]. Transport of 1-Oleoylglycerophosphocholine (Delta 9), Vescicular (EC 3.6.3.44, 3.6.3.1), no gene assigned. PMID 10856719. Closed in the default model.
- ATP [cytosol] + H2O [cytosol] + 1-Palmitoleoylglycerophosphocholine (Delta 9) [cytosol] → ADP [cytosol] + H+ [cytosol] + Pi [cytosol] + 1-Palmitoleoylglycerophosphocholine (Delta 9) [extracellular]. Transport of 1-Palmitoleoylglycerophosphocholine (Delta 9) (EC 3.6.3.44, 3.6.3.1), encoded by ABCB4 or ATP8B1 or ATP8B2 or ABCA1 or ATP10A. PMID 9070263, 11355874, 25947375. Closed in the default model.
- 1-Palmitoleoylglycerophosphocholine (Delta 9) [extracellular] → 1-Palmitoleoylglycerophosphocholine (Delta 9) [cytosol]. Transport of 1-Palmitoleoylglycerophosphocholine (Delta 9), Vescicular (EC 3.6.3.44, 3.6.3.1), no gene assigned. PMID 10856719. Closed in the default model.
- ATP [cytosol] + H2O [cytosol] + 1-Stearoylglycerophosphocholine [cytosol] → ADP [cytosol] + H+ [cytosol] + Pi [cytosol] + 1-Stearoylglycerophosphocholine [extracellular]. Transport of 1-Stearoylglycerophosphocholine (EC 3.6.3.44, 3.6.3.1), encoded by ABCB4 or ATP8B1 or ATP8B2 or ABCA1 or ATP10A. PMID 9070263, 11355874, 25947375. Closed in the default model.
- 1-Stearoylglycerophosphocholine [extracellular] → 1-Stearoylglycerophosphocholine [cytosol]. Transport of 1-Stearoylglycerophosphocholine, Vescicular (EC 3.6.3.44, 3.6.3.1), no gene assigned. PMID 10856719. Closed in the default model.
- ATP [cytosol] + H2O [cytosol] + 1-Didecanoylglycerophosphoethanolamine (C12:0 Pe) [cytosol] → ADP [cytosol] + H+ [cytosol] + Pi [cytosol] + 1-Didecanoylglycerophosphoethanolamine (C12:0 Pe) [extracellular]. Transport of 1-Didecanoylglycerophosphoethanolamine (C12:0 Pe) (EC 3.6.3.1), encoded by ATP11A or ATP11C. PMID 25947375. Closed in the default model.
- 1-Didecanoylglycerophosphoethanolamine (C12:0 Pe) [extracellular] → 1-Didecanoylglycerophosphoethanolamine (C12:0 Pe) [cytosol]. Transport of 1-Didecanoylglycerophosphoethanolamine (C12:0 Pe), Vescicular (EC 3.6.3.44, 3.6.3.1), no gene assigned. PMID 10856719. Closed in the default model.
- ATP [cytosol] + H2O [cytosol] + 1-Tridecanoylglycerophosphoethanolamine (C13:0 Pe) [cytosol] → ADP [cytosol] + H+ [cytosol] + Pi [cytosol] + 1-Tridecanoylglycerophosphoethanolamine (C13:0 Pe) [extracellular]. Transport of 1-Tridecanoylglycerophosphoethanolamine (C13:0 Pe) (EC 3.6.3.1), encoded by ATP11A or ATP11C. PMID 25947375. Closed in the default model.
- 1-Tridecanoylglycerophosphoethanolamine (C13:0 Pe) [extracellular] → 1-Tridecanoylglycerophosphoethanolamine (C13:0 Pe) [cytosol]. Transport of 1-Tridecanoylglycerophosphoethanolamine (C13:0 Pe), Vescicular (EC 3.6.3.44, 3.6.3.1), no gene assigned. PMID 10856719. Closed in the default model.
- ATP [cytosol] + H2O [cytosol] + 1-Myristoylglycerophosphoethanolamine (C14:0 Pe) [cytosol] → ADP [cytosol] + H+ [cytosol] + Pi [cytosol] + 1-Myristoylglycerophosphoethanolamine (C14:0 Pe) [extracellular]. Transport of 1-Myristoylglycerophosphoethanolamine (C14:0 Pe) (EC 3.6.3.1), encoded by ATP11A or ATP11C. PMID 25947375. Closed in the default model.
- 1-Myristoylglycerophosphoethanolamine (C14:0 Pe) [extracellular] → 1-Myristoylglycerophosphoethanolamine (C14:0 Pe) [cytosol]. Transport of 1-Myristoylglycerophosphoethanolamine (C14:0 Pe), Vescicular (EC 3.6.3.44, 3.6.3.1), no gene assigned. PMID 10856719. Closed in the default model.
- ATP [cytosol] + H2O [cytosol] + 1-Pentadecanoylglycerophosphoethanolamine (C15:0 Pe) [cytosol] → ADP [cytosol] + H+ [cytosol] + Pi [cytosol] + 1-Pentadecanoylglycerophosphoethanolamine (C15:0 Pe) [extracellular]. Transport of 1-Pentadecanoylglycerophosphoethanolamine (C15:0 Pe) (EC 3.6.3.1), encoded by ATP11A or ATP11C. PMID 25947375. Closed in the default model.
- 1-Pentadecanoylglycerophosphoethanolamine (C15:0 Pe) [extracellular] → 1-Pentadecanoylglycerophosphoethanolamine (C15:0 Pe) [cytosol]. Transport of 1-Pentadecanoylglycerophosphoethanolamine (C15:0 Pe), Vescicular (EC 3.6.3.44, 3.6.3.1), no gene assigned. PMID 10856719. Closed in the default model.
- ATP [cytosol] + H2O [cytosol] + 1-Hexadecenoylglycerophosphoethanolamine (C16:1 Pe, Delta 9) [cytosol] → ADP [cytosol] + H+ [cytosol] + Pi [cytosol] + 1-Hexadecenoylglycerophosphoethanolamine (C16:1 Pe, Delta 9) [extracellular]. Transport of 1-Hexadecenoylglycerophosphoethanolamine (C16:1 Pe, Delta 9) (EC 3.6.3.1), encoded by ATP11A or ATP11C. PMID 25947375. Closed in the default model.
- 1-Hexadecenoylglycerophosphoethanolamine (C16:1 Pe, Delta 9) [extracellular] → 1-Hexadecenoylglycerophosphoethanolamine (C16:1 Pe, Delta 9) [cytosol]. Transport of 1-Hexadecenoylglycerophosphoethanolamine (C16:1 Pe, Delta 9), Vescicular (EC 3.6.3.44, 3.6.3.1), no gene assigned. PMID 10856719. Closed in the default model.
- ATP [cytosol] + H2O [cytosol] + 1-Heptadecanoylglycerophosphoethanolamine (C17:0 Pe) [cytosol] → ADP [cytosol] + H+ [cytosol] + Pi [cytosol] + 1-Heptadecanoylglycerophosphoethanolamine (C17:0 Pe) [extracellular]. Transport of 1-Heptadecanoylglycerophosphoethanolamine (C17:0 Pe) (EC 3.6.3.1), encoded by ATP11A or ATP11C. PMID 25947375. Closed in the default model.
- 1-Heptadecanoylglycerophosphoethanolamine (C17:0 Pe) [extracellular] → 1-Heptadecanoylglycerophosphoethanolamine (C17:0 Pe) [cytosol]. Transport of 1-Heptadecanoylglycerophosphoethanolamine (C17:0 Pe), Vescicular (EC 3.6.3.44, 3.6.3.1), no gene assigned. PMID 10856719. Closed in the default model.
- ATP [cytosol] + H2O [cytosol] + 1-Eicosatrienoylglycerophosphoethanolamine (Delta 11, 14, 17), Lpe (20:3) [cytosol] → ADP [cytosol] + H+ [cytosol] + Pi [cytosol] + 1-Eicosatrienoylglycerophosphoethanolamine (Delta 11, 14, 17), Lpe (20:3) [extracellular]. 1-Eicosatrienoylglycerophosphoethanolamine (Delta 11, 14, 17), Lpe (20:3) (EC 3.6.3.1), encoded by ATP11A or ATP11C. PMID 25947375. Closed in the default model.
- 1-Eicosatrienoylglycerophosphoethanolamine (Delta 11, 14, 17), Lpe (20:3) [extracellular] → 1-Eicosatrienoylglycerophosphoethanolamine (Delta 11, 14, 17), Lpe (20:3) [cytosol]. 1-Eicosatrienoylglycerophosphoethanolamine (Delta 11, 14, 17), Lpe (20:3), Vescicular (EC 3.6.3.44, 3.6.3.1), no gene assigned. PMID 10856719. Closed in the default model.
- ATP [cytosol] + H2O [cytosol] + 1-Docosahexenoylglyceroethanolamine (Delta 4, 7, 10, 13, 16, 19), Lpe (22:6) [cytosol] → ADP [cytosol] + H+ [cytosol] + Pi [cytosol] + 1-Docosahexenoylglyceroethanolamine (Delta 4, 7, 10, 13, 16, 19), Lpe (22:6) [extracellular]. Transport of 1-Docosahexenoylglyceroethanolamine (Delta 4, 7, 10, 13, 16, 19), Lpe (22:6) (EC 3.6.3.1), encoded by ATP11A or ATP11C. PMID 25947375. Closed in the default model.
- 1-Docosahexenoylglyceroethanolamine (Delta 4, 7, 10, 13, 16, 19), Lpe (22:6) [extracellular] → 1-Docosahexenoylglyceroethanolamine (Delta 4, 7, 10, 13, 16, 19), Lpe (22:6) [cytosol]. Transport of 1-Docosahexenoylglyceroethanolamine (Delta 4, 7, 10, 13, 16, 19), Lpe (22:6), Vescicular (EC 3.6.3.44, 3.6.3.1), no gene assigned. PMID 10856719. Closed in the default model.
- ATP [cytosol] + H2O [cytosol] + 2-Linoleoylglycerophosphoethanolamine [cytosol] → ADP [cytosol] + H+ [cytosol] + Pi [cytosol] + 2-Linoleoylglycerophosphoethanolamine [extracellular]. Transport of 2-Linoleoylglycerophosphoethanolamine (EC 3.6.3.1), encoded by ATP11A or ATP11C. PMID 25947375. Closed in the default model.
- 2-Linoleoylglycerophosphoethanolamine [extracellular] → 2-Linoleoylglycerophosphoethanolamine [cytosol]. Transport of 2-Linoleoylglycerophosphoethanolamine, Vescicular (EC 3.6.3.44, 3.6.3.1), no gene assigned. PMID 10856719. Closed in the default model.
- ATP [cytosol] + H2O [cytosol] + 1-Arachidonoyl-Sn-Glycero-3-Phosphoethanolamine [cytosol] → ADP [cytosol] + H+ [cytosol] + Pi [cytosol] + 1-Arachidonoyl-Sn-Glycero-3-Phosphoethanolamine [extracellular]. Transport of 1-Arachidonoyl-Sn-Glycero-3-Phosphoethanolamine (EC 3.6.3.1), encoded by ATP11A or ATP11C. PMID 25947375. Closed in the default model.
- 1-Arachidonoyl-Sn-Glycero-3-Phosphoethanolamine [extracellular] → 1-Arachidonoyl-Sn-Glycero-3-Phosphoethanolamine [cytosol]. Transport of 1-Arachidonoyl-Sn-Glycero-3-Phosphoethanolamine, Vescicular (EC 3.6.3.44, 3.6.3.1), no gene assigned. PMID 10856719. Closed in the default model.
- ATP [cytosol] + H2O [cytosol] + 1-Dihomo-Linolenoylglycerophosphoethanolamine (20:3, Delta 8, 11, 14) [cytosol] → ADP [cytosol] + H+ [cytosol] + Pi [cytosol] + 1-Dihomo-Linolenoylglycerophosphoethanolamine (20:3, Delta 8, 11, 14) [extracellular]. Transport of 1-Dihomo-Linolenoylglycerophosphoethanolamine (20:3, Delta 8, 11, 14) (EC 3.6.3.1), encoded by ATP11A or ATP11C. PMID 25947375. Closed in the default model.
- 1-Dihomo-Linolenoylglycerophosphoethanolamine (20:3, Delta 8, 11, 14) [extracellular] → 1-Dihomo-Linolenoylglycerophosphoethanolamine (20:3, Delta 8, 11, 14) [cytosol]. Transport of 1-Dihomo-Linolenoylglycerophosphoethanolamine (20:3, Delta 8, 11, 14), Vescicular (EC 3.6.3.44, 3.6.3.1), no gene assigned. PMID 10856719. Closed in the default model.
- ATP [cytosol] + H2O [cytosol] + 1-Linoleoylglycerophosphoethanolamine (Delta 9,12) [cytosol] → ADP [cytosol] + H+ [cytosol] + Pi [cytosol] + 1-Linoleoylglycerophosphoethanolamine (Delta 9,12) [extracellular]. Transport of 1-Linoleoylglycerophosphoethanolamine (Delta 9, 12) (EC 3.6.3.1), encoded by ATP11A or ATP11C. PMID 25947375. Closed in the default model.
- 1-Linoleoylglycerophosphoethanolamine (Delta 9,12) [extracellular] → 1-Linoleoylglycerophosphoethanolamine (Delta 9,12) [cytosol]. Transport of 1-Linoleoylglycerophosphoethanolamine (Delta 9, 12), Vescicular (EC 3.6.3.44, 3.6.3.1), no gene assigned. PMID 10856719. Closed in the default model.
- ATP [cytosol] + H2O [cytosol] + 1-Palmitoylglycerophosphoethanolamine [cytosol] → ADP [cytosol] + H+ [cytosol] + Pi [cytosol] + 1-Palmitoylglycerophosphoethanolamine [extracellular]. Transport of 1-Palmitoylglycerophosphoethanolamine (EC 3.6.3.1), encoded by ATP11A or ATP11C. PMID 25947375. Closed in the default model.
- 1-Palmitoylglycerophosphoethanolamine [extracellular] → 1-Palmitoylglycerophosphoethanolamine [cytosol]. Transport of 1-Palmitoylglycerophosphoethanolamine, Vescicular (EC 3.6.3.1), no gene assigned. PMID 10856719. Closed in the default model.
- ATP [cytosol] + H2O [cytosol] + 1-Oleoylglycerophosphoethanolamine (Delta 9) [cytosol] → ADP [cytosol] + H+ [cytosol] + Pi [cytosol] + 1-Oleoylglycerophosphoethanolamine (Delta 9) [extracellular]. Transport of 1-Oleoylglycerophosphoethanolamine (Delta 9) (EC 3.6.3.1), encoded by ATP11A or ATP11C. PMID 25947375. Closed in the default model.
- 1-Oleoylglycerophosphoethanolamine (Delta 9) [extracellular] → 1-Oleoylglycerophosphoethanolamine (Delta 9) [cytosol]. Transport of 1-Oleoylglycerophosphoethanolamine (Delta 9), Vescicular (EC 3.6.3.1), no gene assigned. PMID 10856719. Closed in the default model.
- ATP [cytosol] + H2O [cytosol] + 1-Palmitoylglycerophosphocholine [cytosol] → ADP [cytosol] + H+ [cytosol] + Pi [cytosol] + 1-Palmitoylglycerophosphocholine [extracellular]. Transport of 1-Palmitoylglycerophosphocholine (EC 3.6.3.44, 3.6.3.1), encoded by ABCB4 or ATP8B1 or ATP8B2 or ABCA1 or ATP10A. PMID 9070263, 11355874, 25947375. Closed in the default model.
- 1-Palmitoylglycerophosphocholine [extracellular] → 1-Palmitoylglycerophosphocholine [cytosol]. Transport of 1-Palmitoylglycerophosphocholine, Vescicular (EC 3.6.3.44, 3.6.3.1), no gene assigned. PMID 10856719. Closed in the default model.
- ATP [cytosol] + H2O [cytosol] + 1-Stearoylglycerophosphoethanolamine [cytosol] → ADP [cytosol] + H+ [cytosol] + Pi [cytosol] + 1-Stearoylglycerophosphoethanolamine [extracellular]. Transport of 1-Stearoylglycerophosphoethanolamine (EC 3.6.3.1), encoded by ATP11A or ATP11C. PMID 25947375. Closed in the default model.
- 1-Stearoylglycerophosphoethanolamine [extracellular] → 1-Stearoylglycerophosphoethanolamine [cytosol]. Transport of 1-Stearoylglycerophosphoethanolamine, Vescicular (EC 3.6.3.1), no gene assigned. PMID 10856719. Closed in the default model.
- Sm (D18:0/24:1), Sphingomyelin [cytosol] → Sm (D18:0/24:1), Sphingomyelin [extracellular]. Transport of Sphingomyelin (D18:0/24:1), no gene assigned. Closed in the default model.
- Sm (D18:0/24:1), Sphingomyelin [extracellular] → Sm (D18:0/24:1), Sphingomyelin [cytosol]. Transport of Sphingomyelin (D18:0/24:1) Vescicular Transport (EC 3.6.3.1), no gene assigned. PMID 11581500, 10856719.
- ATP [cytosol] + H2O [cytosol] + Sm (D18:0/24:1), Sphingomyelin [cytosol] → ADP [cytosol] + H+ [cytosol] + Pi [cytosol] + Sm (D18:0/24:1), Sphingomyelin [extracellular]. Transport of Sphingomyelin (D18:0/24:1), Active Transport (EC 3.6.3.44), encoded by ABCB1 or ABCC1.
- Sm (D18:1/14:0), Sphingomyelin [cytosol] → Sm (D18:1/14:0), Sphingomyelin [extracellular]. Transport of Sphingomyelin (D18:1/14:0), no gene assigned. Closed in the default model.

Subsystem: Transport reactions